D-Arginine and D-ornithine metabolism in Mycoplasma suis str. Illinois
Subsystem of KBase model GCF_000179035.2, a genome-scale metabolic model of Mycoplasma suis str. Illinois. It holds 3 reactions.
The model file names no subsystems; reactions are grouped by the subsystem or pathway that their identifiers have in BiGG, VMH, KEGG or MetaCyc, so a group may be only a fragment of its pathway.

1. D-threo-2,4-diaminopentanoate:NAD+ oxidoreductase (deaminating), EC 1.4.1.12
   NADH + NH3 + H+ + 2-Amino-4-oxopentanoate -> H2O + NAD + 2,4-Diaminopentanoate  (cytosol)
   KEGG R04200

2. D-Ornithine 4,5-aminomutase, EC 5.4.3.5
   2,4-Diaminopentanoate -> D-Ornithine  (cytosol)
   KEGG R02461

3. ornithine racemase, EC 5.1.1.10, 5.1.1.12, 5.1.1.9
   D-Ornithine -> Ornithine  (cytosol)
   KEGG R00672